KBase model GCF_000010425.1: Reactions with no subsystem (part 2 of 2)
Organism: Bifidobacterium adolescentis ATCC 15703
188 reactions and 145 genes.

83. isotetradecanoyl-CDPdiacylglycerol:sn-glycerol-3-phosphate 3-phosphatidyltransferase (rxn10261_c0), EC 2.7.8.5
   Glycerol-3-phosphate + CDP-1,2-diisotetradecanoylglycerol <-> CMP + Diisotetradecanoylphosphatidylglycerophosphate  (cytosol)
   Genes: pgsA [BAD_RS04265] and BAD_RS04240 and pgsA [BAD_RS05470]

84. Glycerone phosphate phosphohydrolase (alkaline optimum) (rxn00743_c0), EC 3.1.3.1, 3.1.3.2
   H2O + Glycerone-phosphate -> Phosphate + Glycerone  (cytosol)
   Genes: phoA [BAD_RS08130]

85. FACOAL170(ISO) (rxn05252_c0), EC 6.2.1.3
   ATP + CoA + fa11 -> PPi + AMP + fa11coa  (cytosol)
   Genes: BAD_RS03860 and BAD_RS04155 and BAD_RS04130 and BAD_RS07435

86. isoheptadecanoyl-1-acylglycerol-3-phosphate O-acyltransferase (rxn10214_c0), EC 2.3.1.51
   fa11coa + 1-isoheptadecanoyl-sn-glycerol 3-phosphate -> CoA + H+ + 1,2-diisoheptadecanoyl-sn-glycerol 3-phosphate  (cytosol)
   Genes: BAD_RS00975 and BAD_RS05415

87. isoheptadecanoyl-phosphatidate cytidylyltransferase (rxn10220_c0), EC 2.7.7.41
   CTP + 1,2-diisoheptadecanoyl-sn-glycerol 3-phosphate <-> PPi + H+ + CDP-1,2-diisoheptadecanoylglycerol  (cytosol)
   Genes: BAD_RS04185

88. isoheptadecanoyl-CDPdiacylglycerol:sn-glycerol-3-phosphate 3-phosphatidyltransferase (rxn10259_c0), EC 2.7.8.5
   Glycerol-3-phosphate + CDP-1,2-diisoheptadecanoylglycerol <-> CMP + Diisoheptadecanoylphosphatidylglycerophosphate  (cytosol)
   Genes: BAD_RS04240 and pgsA [BAD_RS04265] and pgsA [BAD_RS05470]

89. isoheptadecanoyl-Phosphatidylglycerophosphate phosphohydrolase (rxn10265_c0), EC 3.1.3.27
   H2O + Diisoheptadecanoylphosphatidylglycerophosphate -> Phosphate + H+ + Diisoheptadecanoylphosphatidylglycerol  (cytosol)

90. isoheptadecanoyl-cardiolipin synthase (rxn10337_c0)
   2 Diisoheptadecanoylphosphatidylglycerol -> Glycerol + Isoheptadecanoylcardiolipin (B. subtilis)  (cytosol)

91. isoheptadecanoyl-CDPdiacylglycerol-serine O-phosphatidyltransferase (rxn10226_c0), EC 2.7.8.8
   L-Serine + CDP-1,2-diisoheptadecanoylglycerol -> CMP + 2 H+ + Diisoheptadecanoylphosphatidylserine  (cytosol)

92. isoheptadecanoyl-phosphatidylserine decarboxylase (rxn10232_c0), EC 4.1.1.65
   2 H+ + Diisoheptadecanoylphosphatidylserine -> CO2 + Diisoheptadecanoylphosphatidylethanolamine  (cytosol)

93. isoheptadecanoyl-phosphatidic acid phosphatase (rxn10238_c0), EC 3.1.3.4
   H2O + 1,2-diisoheptadecanoyl-sn-glycerol 3-phosphate -> Phosphate + H+ + 1,2-Diisoheptadecanoyl-sn-glycerol  (cytosol)

94. isoheptadecanoyl-UDP-glucosyltransferase (monoglucosyl) (rxn10283_c0)
   UDP-glucose + 1,2-Diisoheptadecanoyl-sn-glycerol -> UDP + Monoglucosyl-1,2 diisoheptadecanoylglycerol  (cytosol)

95. isoheptadecanoyl-UDP-glucosyltransferase (diglucosyl) (rxn10274_c0)
   UDP-glucose + Monoglucosyl-1,2 diisoheptadecanoylglycerol -> UDP + Diglucosyl-1,2 diisoheptadecanoylglycerol  (cytosol)

96. isoheptadecanoyl-lipoteichoic acid synthesis (n=24), linked, unsubstituted (rxn10292_c0), EC 2.7.8.12
   24 CDPglycerol + Diglucosyl-1,2 diisoheptadecanoylglycerol -> 24 CMP + 24 H+ + Isoheptadecanoyllipoteichoic acid (n=24), linked, unsubstituted  (cytosol)

97. isoheptadecanoyl-lipoteichoic acid synthesis (n=24), linked, N-acetylglucosamine substituted (rxn10310_c0), EC 2.7.8.-
   24 UDP-N-acetylglucosamine + Isoheptadecanoyllipoteichoic acid (n=24), linked, unsubstituted <-> 24 UDP + Isoheptadecanoyllipoteichoic acid (n=24), linked, N-acetyl-D-glucosamine  (cytosol)
   Genes: BAD_RS02385

98. isoheptadecanoyl-lipoteichoic acid synthesis (n=24), linked, glucose substituted (rxn10301_c0), EC 2.4.1.52
   24 UDP-glucose + Isoheptadecanoyllipoteichoic acid (n=24), linked, unsubstituted -> 24 UDP + Isoheptadecanoyllipoteichoic acid (n=24), linked, glucose substituted  (cytosol)

99. isoheptadecanoyl-lipoteichoic acid synthesis (n=24), unlinked, D-alanine substituted (rxn10319_c0)
   24 ATP + 24 D-Alanine + Isoheptadecanoyllipoteichoic acid (n=24), linked, unsubstituted -> 24 PPi + 24 AMP + 48 H+ + Isoheptadecanoyllipoteichoic acid (n=24), linked, D-alanine substituted  (cytosol)

100. isoheptadecanoyl-glycerol-3-phosphate O-acyltransferase (rxn10205_c0), EC 2.3.1.15
   Glycerol-3-phosphate + fa11coa -> CoA + 1-isoheptadecanoyl-sn-glycerol 3-phosphate  (cytosol)

101. FACOAL150(ISO) (rxn05249_c0), EC 6.2.1.3
   ATP + CoA + fa3 -> PPi + AMP + fa3coa  (cytosol)
   Genes: BAD_RS03860 and BAD_RS04155 and BAD_RS04130 and BAD_RS07435

102. isopentadecanoyl-1-acylglycerol-3-phosphate O-acyltransferase (rxn10217_c0), EC 2.3.1.51
   fa3coa + 1-isopentadecanoyl-sn-glycerol 3-phosphate -> CoA + H+ + 1,2-diisopentadecanoyl-sn-glycerol 3-phosphate  (cytosol)
   Genes: BAD_RS00975 and BAD_RS05415

103. isopentadecanoyl-phosphatidate cytidylyltransferase (rxn10223_c0), EC 2.7.7.41
   CTP + 1,2-diisopentadecanoyl-sn-glycerol 3-phosphate <-> PPi + H+ + CDP-1,2-diisopentadecanoylglycerol  (cytosol)
   Genes: BAD_RS04185

104. isopentadecanoyl-CDPdiacylglycerol:sn-glycerol-3-phosphate 3-phosphatidyltransferase (rxn10262_c0), EC 2.7.8.5
   Glycerol-3-phosphate + CDP-1,2-diisopentadecanoylglycerol <-> CMP + Diisopentadecanoylphosphatidylglycerophosphate  (cytosol)
   Genes: pgsA [BAD_RS04265] and BAD_RS04240 and pgsA [BAD_RS05470]

105. Dihydrolipoamide:NAD+ oxidoreductase (rxn01241_c0), EC 1.8.1.4
   NAD + Dihydrolipoamide <-> NADH + H+ + Lipoamide  (cytosol)
   Genes: BAD_RS05050

106. isohexadecanoyl-lipoteichoic acid synthesis (n=24), linked, N-acetylglucosamine substituted (rxn10315_c0), EC 2.7.8.-
   24 UDP-N-acetylglucosamine + Isohexadecanoyllipoteichoic acid (n=24), linked, unsubstituted <-> 24 UDP + Isohexadecanoyllipoteichoic acid (n=24), linked, N-acetyl-D-glucosamine  (cytosol)
   Genes: BAD_RS02385

107. myristoyl-1-acylglycerol-3-phosphate O-acyltransferase (rxn10212_c0), EC 2.3.1.51
   H+ + Myristoyl-CoA + 1-tetradecanoyl-sn-glycerol 3-phosphate -> CoA + 1,2-ditetradecanoyl-sn-glycerol 3-phosphate  (cytosol)
   Genes: BAD_RS00975 and BAD_RS05415

108. 6-methyl-3-oxo-heptanoyl-ACP:NADP+ oxidoreductase (rxn05414_c0), EC 1.1.1.0
   NADPH + H+ + 6-methyl-3-oxo-heptanoyl-ACP <-> NADP + 6-methyl-3-hydroxy-heptanoyl-ACP  (cytosol)
   Genes: BAD_RS05000

109. 1,4-alpha-glucan-branching enzyme (rxn05740_c0)
   Phosphate + Glycogen <-> Glucose-1-phosphate + glycogen(n-1)  (cytosol)
   Genes: BAD_RS00160

110. rxn04133 (rxn04133_c0)
   H2O + 5-Hydroxyisourate -> CO2 + H+ + Allantoin  (cytosol)

111. Allantoin amidohydrolase (rxn01748_c0), EC 3.5.2.5
   H2O + Allantoin <-> Allantoate  (cytosol)
   Genes: BAD_RS06900

112. hydrogen peroxide reductase (thioredoxin) (rxn09296_c0), EC 1.11.1.-
   H2O2 + trdrd -> 2 H2O + trdox  (cytosol)
   Genes: trxA [BAD_RS07145]

113. myristoyl-lipoteichoic acid synthesis (n=24), linked, N-acetylglucosamine substituted (rxn10308_c0), EC 2.7.8.-
   24 UDP-N-acetylglucosamine + Myristoyllipoteichoic acid (n=24), linked, unsubstituted <-> 24 UDP + Myristoyllipoteichoic acid (n=24), linked, N-acetyl-D-glucosamine  (cytosol)
   Genes: BAD_RS02385

114. Cystathionine L-homocysteine-lyase (deaminating) (rxn00950_c0), EC 4.4.1.8
   H2O + Cystathionine -> NH3 + Pyruvate + Homocysteine  (cytosol)
   Genes: BAD_RS06200

115. 2-Acetolactate pyruvate-lyase (carboxylating) (rxn02185_c0), EC 2.2.1.6
   TPP + ALCTT <-> Pyruvate + 2-Hydroxyethyl-ThPP  (cytosol)
   Genes: BAD_RS01165 and ilvN [BAD_RS01160]

116. (S)-2-Aceto-2-hydroxybutanoate pyruvate-lyase (carboxylating) (rxn03194_c0), EC 2.2.1.6
   2-Oxobutyrate + 2-Hydroxyethyl-ThPP <-> TPP + 2-Aceto-2-hydroxybutanoate  (cytosol)
   Genes: BAD_RS01165 and ilvN [BAD_RS01160]

117. 12-methyl-3-oxo-tridecanoyl-ACP:NADP+ oxidoreductase (rxn05426_c0), EC 1.1.1.0
   NADPH + H+ + 12-methyl-3-oxo-tridecanoyl-ACP <-> NADP + 12-methyl-3-hydroxy-tridecanoyl-ACP  (cytosol)
   Genes: BAD_RS05000

118. isotetradecanoyl-lipoteichoic acid synthesis (n=24), linked, N-acetylglucosamine substituted (rxn10312_c0), EC 2.7.8.-
   24 UDP-N-acetylglucosamine + Isotetradecanoyllipoteichoic acid (n=24), linked, unsubstituted <-> 24 UDP + Isotetradecanoyllipoteichoic acid (n=24), linked, N-acetyl-D-glucosamine  (cytosol)
   Genes: BAD_RS02385

119. palmitoyl-1-acylglycerol-3-phosphate O-acyltransferase (rxn10211_c0), EC 2.3.1.51
   Palmitoyl-CoA + 1-hexadecanoyl-sn-glycerol 3-phosphate -> CoA + 1,2-dihexadecanoyl-sn-glycerol 3-phosphate  (cytosol)
   Genes: BAD_RS00975 and BAD_RS05415

120. stearoyl-cardiolipin synthase (rxn10336_c0)
   2 Phosphatidylglycerol dioctadecanoyl -> Glycerol + Stearoylcardiolipin (B. subtilis)  (cytosol)

121. TECA4S (rxn10197_c0)
   H2O + 30 UDP-glucose + 30 UDP-N-acetyl-D-galactosamine -> 30 UDP + 30 H+ + 30 UMP + tcam  (cytosol)

122. rxn12008 (rxn12008_c0), EC 2.5.1.-
   Isopentenyldiphosphate + all-trans-Heptaprenyl diphosphate -> PPi + H+ + Farnesylfarnesylgeraniol  (cytosol)

123. 2-octaprenylphenol hydroxylase (rxn12225_c0)
   O2 + 2 2-Octaprenylphenol -> 2 2-Octaprenyl-6-hydroxyphenol  (cytosol)

124. menaquinone biosynthesis protein-related (rxn04675_c0), EC 2.5.1.64, 4.1.1.71, 4.1.3.-
   2-Oxoglutarate + H+ + Isochorismate -> CO2 + Pyruvate + SHCHC  (cytosol)

125. 2-octaprenyl-6-methoxyphenol hydroxylase (rxn12224_c0)
   O2 + 2-Octaprenyl-6-methoxyphenol -> H2O + 2-Octaprenyl-6-methoxy-1,4-benzoquinone  (cytosol)

126. CDP-glycerol:poly(glycerophosphate) glycerophosphotransferase (rxn10192_c0), EC 2.7.8.12
   45 CDPglycerol + N-Acetyl-beta-D-mannosaminyl-1,4-N-acetyl-D- glucosaminyldiphosphoundecaprenol -> 45 CMP + 45 H+ + Prenol-45n teichoic acid  (cytosol)

127. D-alanine-poly(phosphoribitol) ligase (rxn10191_c0), EC 6.1.1.13
   45 ATP + 45 D-Alanine + Prenol-45n teichoic acid -> 45 PPi + 45 AMP + 90 H+ + Prenol-45n teichoic acid-alanine substituted  (cytosol)

128. Poly(glycerol-phosphate) alpha-glucosyltransferase (rxn10193_c0), EC 2.4.1.52
   45 UDP-glucose + Prenol-45n teichoic acid -> 45 UDP + Prenol-45n teichoic acid-glucose substituted  (cytosol)

129. Adenosine 3',5'-bisphosphate 3'-phosphohydrolase (rxn00137_c0), EC 3.1.3.7
   H2O + Adenosine 3-5-bisphosphate -> Phosphate + AMP  (cytosol)

130. stearoyl-UDP-glucosyltransferase (monoglucosyl) (rxn10282_c0)
   UDP-glucose + 1,2-Diacyl-sn-glycerol dioctadecanoyl -> UDP + Monoglucosyl-1,2 distearoylglycerol  (cytosol)

131. stearoyl-UDP-glucosyltransferase (diglucosyl) (rxn10273_c0)
   UDP-glucose + Monoglucosyl-1,2 distearoylglycerol -> UDP + Diglucosyl-1,2 distearoylglycerol  (cytosol)

132. stearoyl-lipoteichoic acid synthesis (n=24), linked, unsubstituted (rxn10291_c0), EC 2.7.8.12
   24 CDPglycerol + Diglucosyl-1,2 distearoylglycerol -> 24 CMP + 24 H+ + Stearoyllipoteichoic acid (n=24), linked, unsubstituted  (cytosol)

133. stearoyl-lipoteichoic acid synthesis (n=24), linked, N-acetylglucosamine substituted (rxn10309_c0), EC 2.7.8.-
   24 UDP-N-acetylglucosamine + Stearoyllipoteichoic acid (n=24), linked, unsubstituted <-> 24 UDP + Stearoyllipoteichoic acid (n=24), linked, N-acetyl-D-glucosamine  (cytosol)
   Genes: BAD_RS02385

134. stearoyl-lipoteichoic acid synthesis (n=24), unlinked, D-alanine substituted (rxn10318_c0)
   24 ATP + 24 D-Alanine + Stearoyllipoteichoic acid (n=24), linked, unsubstituted -> 24 PPi + 24 AMP + 48 H+ + Stearoyllipoteichoic acid (n=24), linked, D-alanine substituted  (cytosol)

135. stearoyl-lipoteichoic acid synthesis (n=24), linked, glucose substituted (rxn10300_c0), EC 2.4.1.52
   24 UDP-glucose + Stearoyllipoteichoic acid (n=24), linked, unsubstituted -> 24 UDP + Stearoyllipoteichoic acid (n=24), linked, glucose substituted  (cytosol)

136. Ethanolamine:oxygen oxidoreductase (deaminating) (rxn01072_c0), EC 1.4.3.8
   NH3 + H2O2 + Glycolaldehyde -> H2O + O2 + Aminoethanol  (cytosol)

137. 13-methyl-3-oxo-tetra-decanoyl-ACP:NADP+ oxidoreductase (rxn05401_c0), EC 1.1.1.0
   NADPH + H+ + 13-methyl-3-oxo-tetra-decanoyl-ACP <-> NADP + 13-methyl-3-hydroxy-tetra-decanoyl-ACP  (cytosol)
   Genes: BAD_RS05000

138. 13-methyl-3-hydroxy-tetra-decanoyl-ACP hydro-lyase (rxn05402_c0), EC 4.2.1.0
   13-methyl-3-hydroxy-tetra-decanoyl-ACP -> H2O + 13-methyl-trans-tetra-dec-2-enoyl-ACP  (cytosol)

139. 13-methyl-trans-tetra-dec-2-enoyl-ACP:NAD+ oxidoreductase (A-specific) (rxn05443_c0), EC 1.3.1.0
   NADH + H+ + 13-methyl-trans-tetra-dec-2-enoyl-ACP -> NAD + 13-methyl-tetra-decanoyl-ACP  (cytosol)

140. 13-methyl-tetra-decanoyl-ACP:malonyl-[acyl-carrier-protein] C-acyltransferase (decarboxylating) (rxn05404_c0), EC 2.3.1.0
   Malonyl-acyl-carrierprotein- + 13-methyl-tetra-decanoyl-ACP -> CO2 + ACP + 15-methyl-3-oxo-hexa-decanoyl-ACP  (cytosol)

141. 2-methylbutanoyl-CoA:[acyl-carrier-protein] transferase (rxn05358_c0), EC 2.3.1.0
   2-Methylbutyryl-CoA + ACP -> CoA + H+ + 2-methylbutyryl-ACP  (cytosol)

142. 4-methyl-3-oxo-hexanoyl-ACP:malonyl-[acyl-carrier-protein] C-acyltransferase (decarboxylating) (rxn05359_c0), EC 2.3.1.0
   Malonyl-acyl-carrierprotein- + 2-methylbutyryl-ACP -> CO2 + ACP + 4-methyl-3-oxo-hexanoyl-ACP  (cytosol)

143. 3-methylbutanoyl-CoA:[acyl-carrier-protein] transferase (rxn05383_c0), EC 2.3.1.0
   Isovaleryl-CoA + ACP -> CoA + H+ + isovaleryl-ACP  (cytosol)

144. 3-methylbutanoyl-ACP:malonyl-[acyl-carrier-protein] C-acyltransferase (decarboxylating) (rxn05384_c0), EC 2.3.1.0
   Malonyl-acyl-carrierprotein- + isovaleryl-ACP -> CO2 + ACP + 5-methyl-3-oxo-hexanoyl-ACP  (cytosol)

145. 5-methyl-3-oxo-hexanoyl-ACP:NADP+ oxidoreductase (rxn05385_c0), EC 1.1.1.0
   NADPH + H+ + 5-methyl-3-oxo-hexanoyl-ACP <-> NADP + 5-methyl-3-hydroxy-hexanoyl-ACP  (cytosol)
   Genes: BAD_RS05000

146. 5-methyl-3-hydroxy-hexanoyl-ACP hydro-lyase (rxn05386_c0), EC 4.2.1.0
   5-methyl-3-hydroxy-hexanoyl-ACP -> H2O + 5-methyl-trans-hex-2-enoyl-ACP  (cytosol)

147. 5-methyl-trans-hex-2-enoyl-ACP:NADP+ oxidoreductase (A-specific) (rxn05387_c0), EC 1.3.1.0
   NADPH + H+ + 5-methyl-trans-hex-2-enoyl-ACP -> NADP + 5-methyl-hexanoyl-ACP  (cytosol)

148. 5-methyl-hexanoyl-ACP:malonyl-[acyl-carrier-protein] C-acyltransferase (decarboxylating) (rxn05388_c0), EC 2.3.1.0
   Malonyl-acyl-carrierprotein- + 5-methyl-hexanoyl-ACP -> CO2 + ACP + 7-methyl-3-oxo-octanoyl-ACP  (cytosol)

149. 7-methyl-3-oxo-octanoyl-ACP:NADP+ oxidoreductase (rxn05389_c0), EC 1.1.1.0
   NADPH + H+ + 7-methyl-3-oxo-octanoyl-ACP <-> NADP + 7-methyl-3-hydroxy-octanoyl-ACP  (cytosol)
   Genes: BAD_RS05000

150. 7-methyl-3-hydroxy-octanoyl-ACP hydro-lyase (rxn05390_c0), EC 4.2.1.0
   7-methyl-3-hydroxy-octanoyl-ACP -> H2O + 7-methyl-trans-oct-2-enoyl-ACP  (cytosol)

151. 7-methyl-trans-oct-2-enoyl-ACP:NADP+ oxidoreductase (A-specific) (rxn05391_c0), EC 1.3.1.0
   NADPH + H+ + 7-methyl-trans-oct-2-enoyl-ACP -> NADP + 7-methyl-octanoyl-ACP  (cytosol)

152. 7-methyl-octanoyl-ACP:malonyl-[acyl-carrier-protein] C-acyltransferase (decarboxylating) (rxn05392_c0), EC 2.3.1.0
   Malonyl-acyl-carrierprotein- + 7-methyl-octanoyl-ACP -> CO2 + ACP + 9-methyl-3-oxo-decanoyl-ACP  (cytosol)

153. 9-methyl-3-oxo-decanoyl-ACP:NADP+ oxidoreductase (rxn05393_c0), EC 1.1.1.0
   NADPH + H+ + 9-methyl-3-oxo-decanoyl-ACP <-> NADP + 9-methyl-3-hydroxy-decanoyl-ACP  (cytosol)
   Genes: BAD_RS05000

154. 9-methyl-3-hydroxy-decanoyl-ACP hydro-lyase (rxn05394_c0), EC 4.2.1.0
   9-methyl-3-hydroxy-decanoyl-ACP -> H2O + 9-methyl-trans-dec-2-enoyl-ACP  (cytosol)

155. 9-methyl-trans-dec-2-enoyl-ACP:NAD+ oxidoreductase (A-specific) (rxn05441_c0), EC 1.3.1.0
   NADH + H+ + 9-methyl-trans-dec-2-enoyl-ACP -> NAD + 9-methyl-decanoyl-ACP  (cytosol)

156. 9-methyl-decanoyl-ACP:malonyl-[acyl-carrier-protein] C-acyltransferase (decarboxylating) (rxn05396_c0), EC 2.3.1.0
   Malonyl-acyl-carrierprotein- + 9-methyl-decanoyl-ACP -> CO2 + ACP + 11-methyl-3-oxo-dodecanoyl-ACP  (cytosol)

157. 11-methyl-3-oxo-dodecanoyl-ACP:NADP+ oxidoreductase (rxn05397_c0), EC 1.1.1.0
   NADPH + H+ + 11-methyl-3-oxo-dodecanoyl-ACP <-> NADP + 11-methyl-3-hydroxy-dodecanoyl-ACP  (cytosol)
   Genes: BAD_RS05000

158. 11-methyl-3-hydroxy-dodecanoyl-ACP hydro-lyase (rxn05398_c0), EC 4.2.1.0
   11-methyl-3-hydroxy-dodecanoyl-ACP -> H2O + 11-methyl-trans-dodec-2-enoyl-ACP  (cytosol)

159. 11-methyl-trans-dodec-2-enoyl-ACP:NAD+ oxidoreductase (A-specific) (rxn05442_c0), EC 1.3.1.0
   NADH + H+ + 11-methyl-trans-dodec-2-enoyl-ACP -> NAD + 11-methyl-dodecanoyl-ACP  (cytosol)

160. 11-methyl-dodecanoyl-ACP:malonyl-[acyl-carrier-protein] C-acyltransferase (decarboxylating) (rxn05400_c0), EC 2.3.1.0
   Malonyl-acyl-carrierprotein- + 11-methyl-dodecanoyl-ACP -> CO2 + ACP + 13-methyl-3-oxo-tetra-decanoyl-ACP  (cytosol)

161. 4-methyl-3-oxo-hexanoyl-ACP:NADP+ oxidoreductase (rxn05360_c0), EC 1.1.1.0
   NADPH + H+ + 4-methyl-3-oxo-hexanoyl-ACP <-> NADP + 4-methyl-3-hydroxy-hexanoyl-ACP  (cytosol)
   Genes: BAD_RS05000

162. 4-methyl-3-hydroxy-hexanoyl-ACP hydro-lyase (rxn05361_c0), EC 4.2.1.0
   4-methyl-3-hydroxy-hexanoyl-ACP -> H2O + 4-methyl-trans-hex-2-enoyl-ACP  (cytosol)

163. 4-methyl-trans-hex-2-enoyl-ACP:NADP+ oxidoreductase (A-specific) (rxn05362_c0), EC 1.3.1.0
   NADPH + H+ + 4-methyl-trans-hex-2-enoyl-ACP -> NADP + 4-methyl-hexanoyl-ACP  (cytosol)

164. 4-methyl-hexanoyl-ACP:malonyl-[acyl-carrier-protein] C-acyltransferase (decarboxylating) (rxn05363_c0), EC 2.3.1.0
   Malonyl-acyl-carrierprotein- + 4-methyl-hexanoyl-ACP -> CO2 + ACP + 6-methyl-3-oxo-octanoyl-ACP  (cytosol)

165. 6-methyl-3-oxo-octanoyl-ACP:NADP+ oxidoreductase (rxn05364_c0), EC 1.1.1.0
   NADPH + H+ + 6-methyl-3-oxo-octanoyl-ACP <-> NADP + 6-methyl-3-hydroxy-octanoyl-ACP  (cytosol)
   Genes: BAD_RS05000

166. 6-methyl-3-hydroxy-octanoyl-ACP hydro-lyase (rxn05365_c0), EC 4.2.1.0
   6-methyl-3-hydroxy-octanoyl-ACP -> H2O + 6-methyl-trans-oct-2-enoyl-ACP  (cytosol)

167. 6-methyl-trans-oct-2-enoyl-ACP:NAD+ oxidoreductase (A-specific) (rxn05434_c0), EC 1.3.1.0
   NADH + H+ + 6-methyl-trans-oct-2-enoyl-ACP -> NAD + 6-methyl-octanoyl-ACP  (cytosol)

168. 6-methyl-octanoyl-ACP:malonyl-[acyl-carrier-protein] C-acyltransferase (decarboxylating) (rxn05367_c0), EC 2.3.1.0
   Malonyl-acyl-carrierprotein- + 6-methyl-octanoyl-ACP -> CO2 + ACP + 8-methyl-3-oxo-decanoyl-ACP  (cytosol)

169. 8-methyl-3-oxo-decanoyl-ACP:NADP+ oxidoreductase (rxn05368_c0), EC 1.1.1.0
   NADPH + H+ + 8-methyl-3-oxo-decanoyl-ACP <-> NADP + 8-methyl-3-hydroxy-decanoyl-ACP  (cytosol)
   Genes: BAD_RS05000

170. 8-methyl-3-hydroxy-decanoyl-ACP hydro-lyase (rxn05369_c0), EC 4.2.1.0
   8-methyl-3-hydroxy-decanoyl-ACP -> H2O + 8-methyl-trans-dec-2-enoyl-ACP  (cytosol)

171. 8-methyl-trans-dec-2-enoyl-ACP:NAD+ oxidoreductase (A-specific) (rxn05435_c0), EC 1.3.1.0
   NADH + H+ + 8-methyl-trans-dec-2-enoyl-ACP -> NAD + 8-methyl-decanoyl-ACP  (cytosol)

172. 8-methyl-decanoyl-ACP:malonyl-[acyl-carrier-protein] C-acyltransferase (decarboxylating) (rxn05371_c0), EC 2.3.1.0
   Malonyl-acyl-carrierprotein- + 8-methyl-decanoyl-ACP -> CO2 + ACP + 10-methyl-3-oxo-dodecanoyl-ACP  (cytosol)

173. 10-methyl-3-oxo-dodecanoyl-ACP:NADP+ oxidoreductase (rxn05372_c0), EC 1.1.1.0
   NADPH + H+ + 10-methyl-3-oxo-dodecanoyl-ACP <-> NADP + 10-methyl-3-hydroxy-dodecanoyl-ACP  (cytosol)
   Genes: BAD_RS05000

174. 10-methyl-3-hydroxy-dodecanoyl-ACP hydro-lyase (rxn05373_c0), EC 4.2.1.0
   10-methyl-3-hydroxy-dodecanoyl-ACP -> H2O + 10-methyl-trans-dodec-2-enoyl-ACP  (cytosol)

175. 10-methyl-trans-dodec-2-enoyl-ACP:NADP+ oxidoreductase (A-specific) (rxn05374_c0), EC 1.3.1.0
   NADPH + H+ + 10-methyl-trans-dodec-2-enoyl-ACP -> NADP + 10-methyl-dodecanoyl-ACP  (cytosol)

176. 10-methyl-dodecanoyl-ACP:malonyl-[acyl-carrier-protein] C-acyltransferase (decarboxylating) (rxn05375_c0), EC 2.3.1.0
   Malonyl-acyl-carrierprotein- + 10-methyl-dodecanoyl-ACP -> CO2 + ACP + 12-methyl-3-oxo-tetra-decanoyl-ACP  (cytosol)

177. 12-methyl-3-oxo-tetra-decanoyl-ACP:NADP+ oxidoreductase (rxn05376_c0), EC 1.1.1.0
   NADPH + H+ + 12-methyl-3-oxo-tetra-decanoyl-ACP <-> NADP + 12-methyl-3-hydroxy-tetra-decanoyl-ACP  (cytosol)
   Genes: BAD_RS05000

178. 12-methyl-3-hydroxy-tetra-decanoyl-ACP hydro-lyase (rxn05377_c0), EC 4.2.1.0
   12-methyl-3-hydroxy-tetra-decanoyl-ACP -> H2O + 12-methyl-trans-tetra-dec-2-enoyl-ACP  (cytosol)

179. 12-methyl-trans-tetra-dec-2-enoyl-ACP:NAD+ oxidoreductase (A-specific) (rxn05437_c0), EC 1.3.1.0
   NADH + H+ + 12-methyl-trans-tetra-dec-2-enoyl-ACP -> NAD + 12-methyl-tetra-decanoyl-ACP  (cytosol)

180. 12-methyl-tetra-decanoyl-ACP:malonyl-[acyl-carrier-protein] C-acyltransferase (decarboxylating) (rxn05379_c0), EC 2.3.1.0
   Malonyl-acyl-carrierprotein- + 12-methyl-tetra-decanoyl-ACP -> CO2 + ACP + 14-methyl-3-oxo-hexa-decanoyl-ACP  (cytosol)

181. 14-methyl-3-oxo-hexa-decanoyl-ACP:NADP+ oxidoreductase (rxn05380_c0), EC 1.1.1.0
   NADPH + H+ + 14-methyl-3-oxo-hexa-decanoyl-ACP <-> NADP + 14-methyl-3-hydroxy-hexa-decanoyl-ACP  (cytosol)
   Genes: BAD_RS05000

182. 14-methyl-3-hydroxy-hexa-decanoyl-ACP hydro-lyase (rxn05381_c0), EC 4.2.1.0
   14-methyl-3-hydroxy-hexa-decanoyl-ACP -> H2O + 14-methyl-trans-hexa-dec-2-enoyl-ACP  (cytosol)

183. 14-methyl-trans-hexa-dec-2-enoyl-ACP:NADP+ oxidoreductase (A-specific) (rxn05382_c0), EC 1.3.1.0
   NADPH + H+ + 14-methyl-trans-hexa-dec-2-enoyl-ACP -> NADP + 14-methyl-hexa-decanoyl-ACP  (cytosol)

184. 14-methyl-hexa-decanoyl-ACP:[acyl-carrier-protein] transferase (rxn05452_c0), EC 2.3.1.0
   CoA + 2 H+ + 14-methyl-hexa-decanoyl-ACP -> fa12coa + ACP  (cytosol)

185. 15-methyl-3-oxo-hexa-decanoyl-ACP:NADP+ oxidoreductase (rxn05405_c0), EC 1.1.1.0
   NADPH + H+ + 15-methyl-3-oxo-hexa-decanoyl-ACP <-> NADP + 15-methyl-3-hydroxy-hexa-decanoyl-ACP  (cytosol)
   Genes: BAD_RS05000

186. 15-methyl-3-hydroxy-hexa-decanoyl-ACP hydro-lyase (rxn05406_c0), EC 4.2.1.0
   15-methyl-3-hydroxy-hexa-decanoyl-ACP -> H2O + 15-methyl-trans-hexa-dec-2-enoyl-ACP  (cytosol)

187. 15-methyl-trans-hexa-dec-2-enoyl-ACP:NADP+ oxidoreductase (A-specific) (rxn05407_c0), EC 1.3.1.0
   NADPH + H+ + 15-methyl-trans-hexa-dec-2-enoyl-ACP -> NADP + 15-methyl-hexa-decanoyl-ACP  (cytosol)

188. 15-methyl-hexa-decanoyl-ACP:[acyl-carrier-protein] transferase (rxn05454_c0), EC 2.3.1.0
   CoA + 2 H+ + 15-methyl-hexa-decanoyl-ACP -> fa11coa + ACP  (cytosol)